Nucleotide metabolism - Lactobacillus gallinarum
KEGG pathway lgl01232
Organism: Lactobacillus gallinarum (Prokaryotes > Bacteria > Bacilli > Lactobacillus)
Projected from a reference pathway through KEGG orthologs, so not all of it need apply to this organism.
Class: Pathway map

## Guanine ribonucleotide biosynthesis, IMP => GDP,GTP (module M00050, partly present)
(1) IMP => Xanthosine 5'-phosphate. IMP + NAD+ + H2O <=> Xanthosine 5'-phosphate + NADH + H+ (R01130, EC 1.1.1.205). Catalysed by IMP dehydrogenase: AO203_01940.
(2) Xanthosine 5'-phosphate => GMP. ATP + Xanthosine 5'-phosphate + Ammonia <=> AMP + Diphosphate + GMP (R01230, EC 6.3.5.2). Catalysed by GMP synthase (glutamine-hydrolysing): AO203_01700. Alternatively: ATP + Xanthosine 5'-phosphate + L-Glutamine + H2O <=> AMP + Diphosphate + GMP + L-Glutamate (R01231, EC 6.3.5.2). Catalysed by GMP synthase (glutamine-hydrolysing): AO203_01700.
(3) GMP <=> GDP. ATP + GMP <=> ADP + GDP (R00332, EC 2.7.4.8). Catalysed by guanylate kinase: AO203_04150, AO203_10280.
(4) GDP <=> GTP. Reaction R00330. No gene is listed for this step.

## Deoxyribonucleotide biosynthesis, ADP/GDP/CDP/UDP => dATP/dGTP/dCTP/dUTP (module M00053, partly present)
(1) ADP => dADP. dADP + Thioredoxin disulfide + H2O <=> Thioredoxin + ADP (R02017, EC 1.17.4.1). Catalysed by ribonucleoside-diphosphate reductase alpha chain: AO203_03775; ribonucleoside-diphosphate reductase beta chain: AO203_03765.
(2) dADP <=> dATP. Reaction R01137. No gene is listed for this step.
(3) New starting compound: GDP => dGDP. dGDP + Thioredoxin disulfide + H2O <=> GDP + Thioredoxin (R02019, EC 1.17.4.1). Catalysed by ribonucleoside-diphosphate reductase alpha chain: AO203_03775; ribonucleoside-diphosphate reductase beta chain: AO203_03765.
(4) dGDP <=> dGTP. Reaction R01857. No gene is listed for this step.
(5) New starting compound: CDP => dCDP. dCDP + Thioredoxin disulfide + H2O <=> Thioredoxin + CDP (R02024, EC 1.17.4.1). Catalysed by ribonucleoside-diphosphate reductase alpha chain: AO203_03775; ribonucleoside-diphosphate reductase beta chain: AO203_03765.
(6) dCDP <=> dCTP. Reaction R02326. No gene is listed for this step.
(7) New starting compound: UDP <=> dUDP. dUDP + Thioredoxin disulfide + H2O <=> Thioredoxin + UDP (R02018, EC 1.17.4.1). Catalysed by ribonucleoside-diphosphate reductase alpha chain: AO203_03775; ribonucleoside-diphosphate reductase beta chain: AO203_03765.
(8) dUDP <=> dUTP. Reaction R02331. No gene is listed for this step.

## Pyrimidine deoxyribonucleotide biosynthesis, UDP => dTTP (module M00938, partly present)
(1) UDP <=> dUDP. Reaction R02018 (AO203_03775, AO203_03765), as in step 7 of module M00053.
(2) dUDP <=> dUTP. Reaction R02331. No gene is listed for this step.
(3) dUTP => dUMP. dUTP + H2O <=> dUMP + Diphosphate (R02100, EC 3.6.1.23). Catalysed by dUTP diphosphatase: AO203_01200.
(4) dUMP => dTMP. dUMP + 5,10-Methylenetetrahydrofolate <=> Dihydrofolate + dTMP (R02101, EC 2.1.1.45). Catalysed by thymidylate synthase: AO203_07380.
(5) dTMP => dTDP. ATP + dTMP <=> ADP + dTDP (R02094, EC 2.7.4.9). Catalysed by dTMP kinase: AO203_01035.
(6) dTDP <=> dTTP. Reaction R02093. No gene is listed for this step.

## Adenine ribonucleotide biosynthesis, IMP => ADP,ATP (module M00049, partly present)
(1) IMP => N6-(1,2-Dicarboxyethyl)-AMP. GTP + IMP + L-Aspartate <=> GDP + Orthophosphate + N6-(1,2-Dicarboxyethyl)-AMP (R01135, EC 6.3.4.4). Catalysed by adenylosuccinate synthase: AO203_03685.
(2) N6-(1,2-Dicarboxyethyl)-AMP => AMP. N6-(1,2-Dicarboxyethyl)-AMP <=> Fumarate + AMP (R01083, EC 4.3.2.2). Catalysed by adenylosuccinate lyase: AO203_03690.
(3) AMP <=> ADP. ATP + AMP <=> 2 ADP (R00127, EC 2.7.4.3). Catalysed by adenylate kinase: AO203_01340.
(4) ADP <=> ATP. Reaction R00331. No gene is listed for this step.

## Pyrimidine ribonucleotide biosynthesis, UMP => UDP/UTP,CDP/CTP (module M00052, partly present)
(1) UMP <=> UDP. ATP + UMP <=> ADP + UDP (R00158, EC 2.7.4.22). Catalysed by uridylate kinase: pyrH (AO203_10040).
(2) UDP <=> UTP. Reaction R00156. No gene is listed for this step.
(3) UTP => CTP. ATP + UTP + Ammonia <=> ADP + Orthophosphate + CTP (R00571, EC 6.3.4.2). Catalysed by CTP synthase: AO203_01760. Alternatively: ATP + UTP + L-Glutamine + H2O <=> ADP + Orthophosphate + CTP + L-Glutamate (R00573, EC 6.3.4.2). Catalysed by CTP synthase: AO203_01760.
(4) CTP <=> CDP. Reaction R00570. No gene is listed for this step.

## Further reactions
  Adenosine => Inosine. Adenosine + H2O <=> Inosine + Ammonia (R01560, EC 3.5.4.4). Catalysed by adenosine deaminase: AO203_04455.
  Adenine <=> AMP. AMP + Diphosphate <=> Adenine + 5-Phospho-alpha-D-ribose 1-diphosphate (R00190, EC 2.4.2.7). Catalysed by adenine phosphoribosyltransferase: AO203_09905.
  GMP => IMP. IMP + Ammonia + NADP+ <=> GMP + NADPH + H+ (R01134, EC 1.7.1.7). Catalysed by GMP reductase: AO203_03680.
  Deoxyguanosine => dGMP. ATP + Deoxyguanosine <=> ADP + dGMP (R01967, EC 2.7.1.113). Catalysed by deoxyguanosine kinase: AO203_03390.
  Guanine => GMP. GMP + Diphosphate <=> Guanine + 5-Phospho-alpha-D-ribose 1-diphosphate (R01229, EC 2.4.2.22). Catalysed by xanthine phosphoribosyltransferase: AO203_01715.
  dGMP <=> dGDP. ATP + dGMP <=> ADP + dGDP (R02090, EC 2.7.4.8). Catalysed by guanylate kinase: AO203_04150, AO203_10280.
  Uracil => UMP. UMP + Diphosphate <=> Uracil + 5-Phospho-alpha-D-ribose 1-diphosphate (R00966, EC 2.4.2.9). Catalysed by uracil phosphoribosyltransferase: AO203_06630; pyrimidine operon attenuation protein / uracil phosphoribosyltransferase: AO203_05525, AO203_10560.
  CMP <=> CDP. ATP + CMP <=> ADP + CDP (R00512, EC 2.7.4.25). Catalysed by CMP/dCMP kinase: AO203_07785.
  Cytidine => Uridine. Cytidine + H2O <=> Uridine + Ammonia (R01878, EC 3.5.4.5). Catalysed by cytidine deaminase: AO203_08160, AO203_10475.
  dCMP => dUMP. dCMP + H2O <=> dUMP + Ammonia (R01663, EC 3.5.4.12). Catalysed by dCMP deaminase: AO203_01885.
  dUMP => dUDP. ATP + dUMP <=> ADP + dUDP (R02098, EC 2.7.4.9). Catalysed by dTMP kinase: AO203_01035.
  Deoxyuridine => dUMP. ATP + Deoxyuridine <=> ADP + dUMP (R02099, EC 2.7.1.21). Catalysed by thymidine kinase: AO203_06610.
  dCMP <=> dCDP. ATP + dCMP <=> ADP + dCDP (R01665, EC 2.7.4.25). Catalysed by CMP/dCMP kinase: AO203_07785.
  Deoxycytidine => Deoxyuridine. Deoxycytidine + H2O <=> Deoxyuridine + Ammonia (R02485, EC 3.5.4.5). Catalysed by cytidine deaminase: AO203_08160, AO203_10475.
  Thymidine => dTMP. ATP + Thymidine <=> ADP + dTMP (R01567, EC 2.7.1.21). Catalysed by thymidine kinase: AO203_06610.
  Xanthine => Xanthosine 5'-phosphate. Xanthosine 5'-phosphate + Diphosphate <=> Xanthine + 5-Phospho-alpha-D-ribose 1-diphosphate (R02142, EC 2.4.2.22). Catalysed by xanthine phosphoribosyltransferase: AO203_01715.
  ATP => dATP. dATP + Thioredoxin disulfide + H2O <=> ATP + Thioredoxin (R02014, EC 1.17.4.2). Catalysed by ribonucleoside-triphosphate reductase (thioredoxin): AO203_02845.
  ATP => dATP. ATP + Formate <=> dATP + CO2 + H2O (R11634, EC 1.1.98.6). Catalysed by ribonucleoside-triphosphate reductase (formate): AO203_02095.
  GTP => dGTP. dGTP + Thioredoxin disulfide + H2O <=> GTP + Thioredoxin (R02020, EC 1.17.4.2). Catalysed by ribonucleoside-triphosphate reductase (thioredoxin): AO203_02845.
  GTP => dGTP. GTP + Formate <=> dGTP + CO2 + H2O (R11633, EC 1.1.98.6). Catalysed by ribonucleoside-triphosphate reductase (formate): AO203_02095.
  UTP => dUTP. dUTP + Thioredoxin disulfide + H2O <=> UTP + Thioredoxin (R02023, EC 1.17.4.2). Catalysed by ribonucleoside-triphosphate reductase (thioredoxin): AO203_02845.
  UTP => dUTP. UTP + Formate <=> dUTP + CO2 + H2O (R11635, EC 1.1.98.6). Catalysed by ribonucleoside-triphosphate reductase (formate): AO203_02095.
  CTP => dCTP. dCTP + Thioredoxin disulfide + H2O <=> CTP + Thioredoxin (R02022, EC 1.17.4.2). Catalysed by ribonucleoside-triphosphate reductase (thioredoxin): AO203_02845.
  CTP => dCTP. CTP + Formate <=> dCTP + CO2 + H2O (R11636, EC 1.1.98.6). Catalysed by ribonucleoside-triphosphate reductase (formate): AO203_02095.
  XTP => Xanthosine 5'-phosphate. XTP + H2O <=> Xanthosine 5'-phosphate + Diphosphate (R02720, EC 3.6.1.66). Catalysed by XTP/dITP diphosphohydrolase: AO203_00730, AO203_08280.
  dITP => 2'-Deoxyinosine 5'-phosphate. dITP + H2O <=> 2'-Deoxyinosine 5'-phosphate + Diphosphate (R03531, EC 3.6.1.66). Catalysed by XTP/dITP diphosphohydrolase: AO203_00730, AO203_08280.
  dAMP <=> dADP. ATP + dAMP <=> ADP + dADP (R01547, EC 2.7.4.3). Catalysed by adenylate kinase: AO203_01340.
  Deoxyadenosine => dAMP. ATP + Deoxyadenosine <=> ADP + dAMP (R02089, EC 2.7.1.76). Catalysed by deoxyadenosine kinase: AO203_03395.
  Deoxyadenosine => Deoxyinosine. Deoxyadenosine + H2O <=> Deoxyinosine + Ammonia (R02556, EC 3.5.4.4). Catalysed by adenosine deaminase: AO203_04455.
